Tyrosine metabolism in Leptospira interrogans serovar Icterohaemorrhagiae
Subsystem of 90062.4 (emmamglass/PATHGENN), a genome-scale metabolic model of Leptospira interrogans serovar Icterohaemorrhagiae. It holds 11 reactions and 12 genes.
The model file names no subsystems; reactions are grouped by the subsystem or pathway that their identifiers have in BiGG, VMH, KEGG or MetaCyc, so a group may be only a fragment of its pathway.
Gene identifiers with a prefix, such as lil:LA_3581, appear to be sequence matches in KEGG and can belong to other species.

reaction | equation | compartment | EC | gene rule | PMID
3,4-Dihydroxy-L-Phenylalanine:Oxygen 4,5-Oxidoreductase (Recyclizing) | L-Dopa + O2 => 4-(L-Alanin-3-yl)-2-hydroxy-cis,cis-muconate 6-semialdehyde + H+ | cytosol | 1.13.11.-, 1.13.11.29 | lil:LA_3581 | -
Adrenaline Oxidase | L-Adrenaline + H2O + O2 => H2O2 + Methanamine + 3,4-Dihydroxymandelaldehyde | cytosol | 1.4.3.4 | cthe:Chro_2389 or grs:C7S20_17155 | -
3,4-Dihydroxyphenylglycolaldehyde Reductase | 3,4-Dihydroxymandelaldehyde + NADH + H+ <=> 3,4-Dihydroxyphenylethyleneglycol + NAD | cytosol | 1.1.1.1 | tpe:Tpen_1516 or bxe:Bxe_C1266 or lil:LA_3354 or lic:LIC_11357 or ecas:ECBG_00902 or lil:LA_0325 or lic:LIC_11586 | -
Normetanephrine Oxidase | L-Normetanephrine + H2O + O2 => 3-Methoxy-4-hydroxyphenylglycolaldehyde + NH3 + H2O2 | cytosol | 1.4.3.4 | cthe:Chro_2389 or grs:C7S20_17155 | -
4-(2-Aminoethyl)-1,2-benzenediol:oxygen | Dopamine + H2O + O2 => Protocatechuatealdehyde + NH3 + H2O2 | cytosol | 1.4.3.21, 1.4.3.4, 1.4.3.6 | cthe:Chro_2389 or grs:C7S20_17155 | -
Tyramine:oxygen oxidoreductase(deaminating)(flavin-containing) | Tyramine + H2O + O2 => 4-Hydroxyphenylacetaldehyde + NH3 + H2O2 | cytosol | 1.4.3.21, 1.4.3.4, 1.4.3.6 | cthe:Chro_2389 or grs:C7S20_17155 | -
Metanephrine Oxidase | L-Metanephrine + H2O + O2 => H2O2 + Methanamine + 3-Methoxy-4-hydroxyphenylglycolaldehyde | cytosol | 1.4.3.4 | cthe:Chro_2389 or grs:C7S20_17155 | -
3-Methoxytyramine:Oxygen Oxidoreductase (Deaminating) (Copper-Containing) | 3-Methoxytyramine + H2O + O2 => 3-Methoxy-4-hydroxyphenylacetaldehyde + NH3 + H2O2 | cytosol | 1.4.3.4 | cthe:Chro_2389 or grs:C7S20_17155 | -
Noradrenaline Oxidase | Arterenol + H2O + O2 => NH3 + H2O2 + 3,4-Dihydroxymandelaldehyde | cytosol | 1.4.3.4 | cthe:Chro_2389 or grs:C7S20_17155 | -
3-Fumarylpyruvate Fumarylhydrolase | 3-Fumarylpyruvate + H2O => Pyruvate + H+ + Fumarate | cytosol | 3.7.1.-, 3.7.1.20, 3.7.1.5 | bha:BH2000 | -
rxn01203 | 4-Oxobutanoate + Pyruvate <=> 2,4-Dihydroxyhept-2-enedioate | cytosol | 4.1.2.- | mvz:myaer102_12110 | -

Genes: lil:LA_3581, tpe:Tpen_1516, bxe:Bxe_C1266, lil:LA_3354, lic:LIC_11357, ecas:ECBG_00902, lil:LA_0325, lic:LIC_11586, cthe:Chro_2389, grs:C7S20_17155, bha:BH2000, mvz:myaer102_12110